SRR9206137.asm1 (Gibbons-Lab/2021_microbiome_course_data): genome-scale metabolic model of an organism or community that the file does not name
File SRR9206137.asm1.xml.gz in the GitHub repository Gibbons-Lab/2021_microbiome_course_data.
Description: This model was built with CarveMe version 1.5.1

The model has 2641 reactions, 1604 metabolites and 779 genes. Metabolites by compartment: cytosol 1061, periplasm 281, extracellular space 262.
The model file names no subsystems; reactions are grouped by the subsystem or pathway that their identifiers have in BiGG, VMH, KEGG or MetaCyc, so a group may be only a fragment of its pathway.

Subsystems (reactions, genes):
- Exchange and demand reactions: 258, 0
- Transport, Inner Membrane: 222, 80
- Alternate Carbon Metabolism: 138, 128
- Transport: 136, 87
- Cofactor and Prosthetic Group Biosynthesis: 127, 108
- Nucleotide Salvage Pathway: 120, 62
- Glycerophospholipid metabolism: 106, 17
- PHAs Metabolism: 95, 3
- Transport, Outer Membrane Porin: 85, 5
- Inorganic Ion Transport and Metabolism: 59, 55
- Nucleotide Metabolism: 48, 19
- Transport, Outer Membrane: 47, 7
- Reactions with no subsystem: 45, 34
- Cell Envelope Biosynthesis: 43, 32
- Transport, extracellular: 43, 30
- Fatty Acid Metabolism: 37, 12
- Murein Recycling: 34, 16
- Amino Acid Metabolism: 33, 24
- Arginine and proline metabolism: 33, 22
- Glycolysis / Gluconeogenesis: 30, 51
- Membrane Lipid Metabolism: 28, 14
- Purine and Pyrimidine Biosynthesis: 28, 31
- Methionine Metabolism: 27, 21
- Oxidative Phosphorylation: 24, 38
- Valine, leucine, and isoleucine metabolism: 23, 23
- Cofactor and Prosthetic Group Metabolism: 23, 27
- Tyrosine, Tryptophan, and Phenylalanine Metabolism: 21, 28
- Pyruvate metabolism: 20, 27
- Pyrimidine metabolism: 20, 8
- Amino acids and related molecules: 19, 14
- Folate Metabolism: 19, 19
- Histidine metabolism: 18, 18
- Cysteine Metabolism: 17, 27
- Butanoate metabolism: 17, 20
- Threonine and Lysine Metabolism: 17, 23
- Murein Biosynthesis: 16, 9
- Citric Acid Cycle: 16, 20
- Glycine and Serine Metabolism: 15, 21
- Transport, solvent extrusion: 15, 5
- Pentose phosphate pathway: 15, 18
- Nitrogen metabolism: 14, 11
- Carbohydrates and related molecules: 13, 9
- Lipid Metabolism: 11, 7
- Purine metabolism: 11, 7
- Xenobiotic tolerance: 11, 5
- ATP-driven transport: 10, 6
- Aromatic Compounds Degradation, Toluene Pathway: 9, 1
- Lysine metabolism: 9, 6
- Alanine and Aspartate Metabolism: 9, 14
- Alternate Carbon and Nitrogen source, Amines and Polyamines Metabolism: 9, 3
- Fructose and mannose metabolism: 8, 10
- Energy Production and Conversion: 8, 7
- Lipids: 8, 8
- Nucleotides: 8, 7
- Transport of unknown mechanism: 8, 1
- Iron uptake and metabolism: 8, 3
- Polyprenyl Metabolism: 8, 3
- Valine, leucine and isoleucine degradation: 8, 10
- Glutamate metabolism: 8, 16
- Metabolite Repair: 8, 2
- Central Metabolism: 7, 8
- 4 hydroxyphenylacetate catabolism: 7, 2
- Transport, ABC system: 7, 6
- Alternate Carbon, Levulinate Metabolism: 7, 2
- Carbohydrate Metabolism: 7, 4
- Redox Metabolism: 7, 9
- Glycine, serine and threonine metabolism: 7, 10
- Sterol Biosynthesis: 7, 2
- Fatty acid activation: 7, 5
- Secondary transporters: 6, 6
- Fatty Acid Degradation: 6, 7
- Selenoamino acid metabolism: 6, 6
- Stickland Reaction: 6, 3
- Methylglyoxal Metabolism: 6, 11
- Aromatic Compound degradation: 6, 3
- Folate biosynthesis: 6, 4
- Aromatic Compounds Degradation, B Ketoadipate pathway: 5, 0
- Lysine biosynthesis: 5, 4
- Propanoate metabolism: 5, 5
- TCA cycle: 5, 10
- Starch and sucrose metabolism: 5, 7
- Galactose metabolism: 5, 4
- Glyoxylate Metabolism: 5, 3
- Xylan Metabolism: 5, 4
- Vitamins and Cofactor Biosynthesis: 5, 3
- Anaplerotic Reactions: 5, 5
- NAD Metabolism: 5, 3
- Nucleotides and nucleic acids: 4, 3
- Alginate biosynthesis: 4, 2
- Heavy Metal Tolerance: 4, 3
- Membrane bioenergetics: 4, 4
- Glyoxylate and dicarboxylate metabolism: 4, 6
- Fatty acid synthesis: 4, 8
- Terpenoid backbone biosynthesis: 4, 4
- Riboflavin metabolism: 3, 4
- Thiamine metabolism: 3, 2
- Sulfur metabolism: 3, 4
- Other Amino Acid Metabolism: 3, 2
- Phenylalanine, tyrosine and tryptophan biosynthesis: 3, 3
- Nicotinate and nicotinamide metabolism: 3, 3
- One carbon pool by folate: 3, 4
- Pyrimidine catabolism: 3, 3
- Oxidoreduction of electron transfer metabolites: 3, 5
- Mannan Metabolism: 3, 1
- Inositol phosphate metabolism: 3, 3
- Pantothenate and CoA biosynthesis: 2, 2
- Ubiquinone and other terpenoid-quinone biosynthesis: 2, 2
- Benzoate degradation: 2, 1
- Pentose and glucuronate interconversions: 2, 2
- aminophosphonate metabolism: 2, 3
- Phosphonate and phosphinate metabolism: 2, 2
- Coenzymes and prosthetic groups: 2, 2
- Purine metabolism (De novo): 2, 2
- Glycerolipid metabolism: 2, 4
- Tryptophan metabolism: 2, 5
- Lysine degradation: 2, 0
- beta-Alanine metabolism: 2, 2
- ROS Detoxification: 2, 2
- Phosphate and sulfur: 2, 0
- Photosynthesis: 2, 2
- Cholesterol metabolism: 2, 3
- Glucan Metabolism: 2, 2
- Glutathione metabolism: 2, 2
- Nitrite metabolism: 2, 2
- Tyrosine metabolism: 2, 1
- Channel-type facilitator: 2, 5
- Cell Wall/Membrane/Envelope Metabolism: 2, 2
- Biomass and maintenance functions: 2, 2
- Gluconeogenesis: 2, 1
- Vitamin B6 metabolism: 2, 1
- Inorganic polyphosphates metabolism: 2, 1
- Aminosugar metabolism: 2, 5
- Alternate Carbon: 1, 1
- Urea cycle and metabolism of amino groups: 1, 1
- Amino acid metabolism: Valine, Leucine and Isoleucine biosynthesis: 1, 2
- Alternate Carbon, Butanediol Metabolism: 1, 2
- Amino acid metabolism: Cysteine and Methionine metabolism: 1, 1
- IMP Biosynthesis: 1, 2
- 1 2 Propanediol Catabolism: 1, 2
- Urea cycle/amino group metabolism: 1, 1
- Alanine, aspartate and glutamate metabolism: 1, 1
- Alternate Carbon and Nitrogen source, Ectoine Metabolism: 1, 1
- Cell Envelope Biosynthesis, Cellulose Metabolism: 1, 1
- Alternate Carbon and Nitrogen source, Nucleotide Metabolism: 1, 0
- Other function: 1, 1
- Alternate Carbon and Nitrogen source, D Amino acids Metabolism: 1, 0
- Pyrimidine Biosynthesis: 1, 1
- Alternate Carbon, Ascorbate and Aldarate Metabolism: 1, 1
- Methionine Salvage: 1, 0
- Energy Metabolism: 1, 2
- Methane metabolism: 1, 2
- Photorespiration/Glyoxylate Degredation: 1, 1
- Calvin cycle/Pentose phosphate pathway: 1, 1
- Hydrogen production: 1, 2
- Teichoic acid biosynthesis: 1, 1
- Sulfite metabolism: 1, 0
- Citrate cycle (TCA cycle): 1, 1
- Fatty acid elongation: 1, 5
- L-alpha-aminoadipic acid (L-AAA) biosynthesis: 1, 0
- Laminarine Metabolism: 1, 2
- Membrane Metabolism: 1, 1
- Cofactor and Prosthetic Group Biosynthesis, Terpenoid backbone biosynthesis: 1, 1
- Cofactor biosynthesis: Folate biosynthesis: 1, 2
- Respiratory chain: 1, 7
- Other: 1, 0
- Aromatic Acid Breakdown: 1, 1
- Phenylalanine metabolism: 1, 0
- Aromatic Compounds Degradation, Phenylacetyl CoA Catabolom: 1, 0
- CoA Biosynthesis: 1, 1
- Translation: 1, 2
- Pyridoxine Metabolism: 1, 1
- Raffinose Metabolism: 1, 1
- Glycogen and sucrose metabolism: 1, 1
- FUM transport: 1, 1
- Thiamin Biosynthesis: 1, 1

Biomass reaction Biomass reaction: 0.000223 10-Formyltetrahydrofolate + 0.513689 L-Alanine + 0.000223 S-Adenosyl-L-methionine + 0.295792 L-Arginine + 0.241055 L-Asparagine + 0.241055 L-Aspartate + 54.1248 ATP + 0.005205 Calcium + 0.005205 Chloride + 0.000576 Coenzyme A + 0.0001 Co2+ + 0.133508 CTP + 0.000709 Copper + 0.09158 L-Cysteine + 0.026166 DATP + 0.027017 DCTP + 0.027017 DGTP + 0.026166 DTTP + 0.000223 Flavin adenine dinucleotide oxidized + 0.006715 Fe2+ + 0.007808 Iron (Fe3+) + 0.26316 L-Glutamine + 0.26316 L-Glutamate + 0.612638 Glycine + 0.215096 GTP + 48.6015 H2O + 0.094738 L-Histidine + 0.290529 L-Isoleucine + 0.195193 Potassium + 0.450531 L-Leucine + 0.343161 L-Lysine + 0.153686 L-Methionine + 0.008675 Magnesium + 0.000223 5,10-Methylenetetrahydrofolate + 0.000691 Manganese + 0.0001 Menaquinol 8 + 0.001831 Nicotinamide adenine dinucleotide + 0.000447 Nicotinamide adenine dinucleotide phosphate + 0.185265 L-Phenylalanine + 0.221055 L-Proline + 0.000223 Pyridoxal 5'-phosphate + 0.000223 Riboflavin C17H20N4O6 + 0.215792 L-Serine + 0.004338 Sulfate + 0.000223 5,6,7,8-Tetrahydrofolate + 0.000223 Thiamine diphosphate + 0.253687 L-Threonine + 0.056843 L-Tryptophan + 0.137896 L-Tyrosine + 0.1 Undecaprenyl-diphospho-N-acetylmuramoyl-(N-acetylglucosamine)-L-ala-D-glu-meso-2,6-diaminopimeloyl-D-ala-D-ala + 0.144104 UTP + 0.423162 L-Valine + 0.000341 Zinc => 53.95 ADP + 53.95 H+ + 53.9457 Phosphate + 0.773903 Diphosphate